Lactobacillus plantarum strain FlyG8.1.2 (Tjmoutinho/Lactobacillus): Arginine and proline metabolism
Organism: Lactiplantibacillus plantarum
21 reactions and 19 genes.
The model file names no subsystems; reactions are grouped by the subsystem or pathway that their identifiers have in BiGG, VMH, KEGG or MetaCyc, so a group may be only a fragment of its pathway.

1. Creatinine iminohydrolase (rxn02090_c), EC 3.5.4.1, 3.5.4.21
   H2O + H+ + Creatinine ⇌ NH3 + N-Methylhydantoin  (cytosol)
   Genes: 1590_._605_._peg_._702

2. 1-Pyrroline-4-hydroxy-2-carboxylate aminohydrolase (decyclizing) (rxn01635_c), EC 3.5.4.22
   NH3 + 2,5-Dioxopentanoate → H2O + H+ + 1-Pyrroline-4-hydroxy-2-carboxylate  (cytosol)
   Genes: 1590_._605_._peg_._700

3. gamma-glutamyl-gamma aminobutyric acid dehydrogenase (rxn05127_c), EC 1.2.1.-
   H2O + NADP + gamma-glutamyl-gamma-butyraldehyde → NADPH + 2 H+ + gamma-Glutamyl-GABA  (cytosol)
   Genes: 1590_._605_._peg_._2130

4. N2-Acetyl-L-ornithine:2-oxoglutarate aminotransferase (rxn01637_c), EC 2.6.1.11
   2-Oxoglutarate + N-Acetylornithine ⇌ L-Glutamate + 2-Acetamido-5-oxopentanoate  (cytosol)
   Genes: 1590_._605_._peg_._1994

5. ATP:L-glutamate 5-phosphotransferase (rxn00179_c), EC 2.7.2.11
   ATP + L-Glutamate ⇌ ADP + L-Glutamyl 5-phosphate  (cytosol)
   Genes: 1590_._605_._peg_._2735

6. L-glutamate-5-semialdehyde:NADP+ 5-oxidoreductase (phosphorylating) (rxn02373_c), EC 1.2.1.41
   NADPH + H+ + L-Glutamyl 5-phosphate → NADP + Phosphate + L-Glutamate5-semialdehyde  (cytosol)
   Genes: 1590_._605_._peg_._2736

7. L-glutamate 5-semialdehyde dehydratase (spontaneous) (rxn02374_c)
   L-Glutamate5-semialdehyde → H2O + H+ + 1-Pyrroline-5-carboxylate  (cytosol)

8. L-Proline:NADP+ 5-oxidoreductase (rxn00931_c), EC 1.5.1.2
   NADP + L-Proline ⇌ NADPH + 2 H+ + 1-Pyrroline-5-carboxylate  (cytosol)
   Genes: 1590_._605_._peg_._983

9. L-Proline:NAD+ 5-oxidoreductase (rxn00929_c), EC 1.5.1.2
   NAD + L-Proline ⇌ NADH + 2 H+ + 1-Pyrroline-5-carboxylate  (cytosol)
   Genes: 1590_._605_._peg_._983

10. Acetyl-CoA:L-glutamate N-acetyltransferase (rxn00192_c), EC 2.3.1.1
   Acetyl-CoA + L-Glutamate → CoA + H+ + N-Acetyl-L-glutamate  (cytosol)
   Genes: 1590_._605_._peg_._1996

11. N2-Acetyl-L-ornithine:L-glutamate N-acetyltransferase (rxn01636_c), EC 2.3.1.35
   L-Glutamate + N-Acetylornithine ⇌ Ornithine + N-Acetyl-L-glutamate  (cytosol)
   Genes: 1590_._605_._peg_._1996

12. L-ornithine carboxy-lyase (putrescine-forming) (rxn00470_c), EC 4.1.1.17
   Ornithine + H+ → CO2 + Putrescine  (cytosol)
   Genes: 1590_._605_._peg_._147

13. L-Arginine:4-aminobutanoate amidinotransferase (rxn01461_c), EC 2.1.4.1
   L-Arginine + GABA ⇌ Ornithine + 4-Guanidinobutanoate  (cytosol)
   Genes: 1590_._605_._peg_._409 or 1590_._605_._peg_._410

14. Carbamoyl-phosphate:L-ornithine carbamoyltransferase (rxn01019_c), EC 2.1.3.3
   Ornithine + Carbamoylphosphate → Phosphate + H+ + Citrulline  (cytosol)
   Genes: 1590_._605_._peg_._1993

15. ATP:N-acetyl-L-glutamate 5-phosphotransferase (rxn01917_c), EC 2.7.2.8
   ATP + N-Acetyl-L-glutamate ⇌ ADP + n-acetylglutamyl-phosphate  (cytosol)
   Genes: 1590_._605_._peg_._1995 or 1590_._605_._peg_._1995

16. N-acetyl-L-glutamate-5-semialdehyde:NADP+ 5-oxidoreductase (phosphrylating) (rxn02465_c), EC 1.2.1.38
   NADPH + H+ + n-acetylglutamyl-phosphate → NADP + Phosphate + 2-Acetamido-5-oxopentanoate  (cytosol)
   Genes: 1590_._605_._peg_._1997

17. 4-Guanidinobutanamide amidohydrolase (rxn02275_c), EC 3.5.1.4
   H2O + 4-Guanidinobutanamide → NH3 + 4-Guanidinobutanoate  (cytosol)
   Genes: 1590_._605_._peg_._1293

18. carbamoyl-phosphate:N2-acetyl-L-ornithine carbamoyltransferase (rxn05012_c), EC 2.1.3.9
   Carbamoylphosphate + N-Acetylornithine → Phosphate + H+ + N-Acetyl-L-citrulline  (cytosol)
   Genes: 1590_._605_._peg_._1234 or 1590_._605_._peg_._408 or 1590_._605_._peg_._665

19. 4-Aminobutyraldehyde:NAD+ oxidoreductase (rxn01459_c), EC 1.2.1.3
   H2O + NADP + 4-Aminobutanal → NADPH + 2 H+ + GABA  (cytosol)
   Genes: 1590_._605_._peg_._2764

20. 4-aminobutanal:NAD+ 1-oxidoreductase (rxn01851_c), EC 1.2.1.-, 1.2.1.19, 1.2.1.3
   H2O + NAD + 4-Aminobutanal → NADH + 2 H+ + GABA  (cytosol)
   Genes: 1590_._605_._peg_._2764 or 1590_._605_._peg_._2130

21. rxn05126 (rxn05126_c), EC 1.2.1.-
   H2O + NAD + gamma-glutamyl-gamma-butyraldehyde → NADH + 2 H+ + gamma-Glutamyl-GABA  (cytosol)
   Genes: 1590_._605_._peg_._2130

Genes: 1590_._605_._peg_._2735, 1590_._605_._peg_._1996, 1590_._605_._peg_._702, 1590_._605_._peg_._147, 1590_._605_._peg_._700, 1590_._605_._peg_._2130, 1590_._605_._peg_._1994, 1590_._605_._peg_._1293, 1590_._605_._peg_._1995, 1590_._605_._peg_._983, 1590_._605_._peg_._1234, 1590_._605_._peg_._408, 1590_._605_._peg_._665, 1590_._605_._peg_._409, 1590_._605_._peg_._410, 1590_._605_._peg_._2764, 1590_._605_._peg_._2736, 1590_._605_._peg_._1997, 1590_._605_._peg_._1993